KBase model GCF_000831645.3: Inorganic Ion Transport and Metabolism
Organism: Companilactobacillus heilongjiangensis
6 reactions and 17 genes.
The model file names no subsystems; reactions are grouped by the subsystem or pathway that their identifiers have in BiGG, VMH, KEGG or MetaCyc, so a group may be only a fragment of its pathway.

1. Cadmium-translocating P-type ATPase, EC 3.6.3.3, 3.6.3.46, 3.A.3.-.-
   H2O [cytosol] + ATP [cytosol] + Cd2+ [cytosol] => ADP [cytosol] + Phosphate [cytosol] + H+ [cytosol] + Cd2+ [extracellular space]
   Genes: JP39_RS09330 and JP39_RS08320 and JP39_RS07640 and JP39_RS00390

2. phosphate-transporting ATPase, EC 3.6.3.27, 3.A.1.7.-, 7.3.2.1
   H2O [cytosol] + ATP [cytosol] + Phosphate [extracellular space] <=> ADP [cytosol] + 2 Phosphate [cytosol] + H+ [cytosol]
   Genes: JP39_RS08045 and JP39_RS08050 and JP39_RS02245 and JP39_RS02260 and JP39_RS08060 and JP39_RS02250 and JP39_RS02255 and JP39_RS08055

3. zinc transport via ABC system, EC 3.A.1.15.-, 7.2.2.s
   H2O [cytosol] + ATP [cytosol] + Zn2+ [extracellular space] => ADP [cytosol] + Phosphate [cytosol] + Zn2+ [cytosol] + H+ [cytosol]
   Genes: JP39_RS10260 and JP39_RS12215 and JP39_RS12210 and JP39_RS10255 and JP39_RS10250

4. ATP phosphohydrolase (ferric-ion-transporting), EC 3.6.3.30, 7.2.2.e
   H2O [cytosol] + ATP [cytosol] + fe3 [extracellular space] => ADP [cytosol] + Phosphate [cytosol] + H+ [cytosol] + fe3 [cytosol]

5. Mercury (Hg+2) ABC transporter
   H2O [cytosol] + ATP [cytosol] + Hg2+ [cytosol] => ADP [cytosol] + Phosphate [cytosol] + H+ [cytosol] + Hg2+ [extracellular space]
   Genes: JP39_RS09330 and JP39_RS08320 and JP39_RS07640 and JP39_RS00390

6. Hydrogen sulfide oxidation
   Sulfate + H+ => 2 O2 + H2S  (cytosol)